Lactobacillus curvatus strain FLEC03 (Tjmoutinho/Lactobacillus): Lysine biosynthesis
Organism: Latilactobacillus curvatus
3 reactions.
The model file names no subsystems; reactions are grouped by the subsystem or pathway that their identifiers have in BiGG, VMH, KEGG or MetaCyc, so a group may be only a fragment of its pathway.

reaction | equation | compartment | EC | gene rule | PMID
rxn03012_c: rxn03012 | L-2-Amino-6-oxopimelate => H2O + H+ + tetrahydrodipicolinate | cytosol | 3.5.99.- | - | -
rxn02011_c: UDP-N-acetylmuramoyl-L-alanyl-D-glutamate:(L)-meso-2,6-diaminoheptanedioate gamma-ligase (ADP-forming) | ATP + meso-2,6-Diaminopimelate + UDP-N-acetylmuramoyl-L-alanyl-D-glutamate => ADP + Phosphate + H+ + UDP-N-acetylmuramoyl-L-alanyl-D-gamma-glutamyl-meso-2-6-diaminopimelate | cytosol | 6.3.2.13 | - | -
rxn03164_c: UDP-N-acetylmuramoyl-L-alanyl-D-glutamyl-meso-2,6-diaminoheptanedioate:D-alanyl-D-alanine ligase(ADP-forming) | ATP + Ala-Ala + UDP-N-acetylmuramoyl-L-alanyl-D-gamma-glutamyl-meso-2-6-diaminopimelate => ADP + Phosphate + H+ + UDP-N-acetylmuramoyl-L-alanyl-D-glutamyl-6-carboxy-L-lysyl-D-alanyl- D-alanine | cytosol | 6.3.2.10, 6.3.2.15 | - | -